filtered-Reactions.tbl (DriesClose/Validation-PaRMMoSaHN): ethylbenzene degradation (anaerobic)
Organism: an organism or community that the file does not name
19 reactions and 2 genes.

1. Succinyl-CoA:acetyl-CoA C-acyltransferase, EC 2.3.1.9, 2.3.1.16
   CoA + 3-Oxoadipyl-CoA => Acetyl-CoA + Succinyl-CoA  (cytosol)
   Genes: EABAIN_08110 or EABAIN_09725
   KEGG R00829; MetaNetX MNXR94967

2. acetyl-CoA:propanoyl-CoA 2-C-acetyltransferase, EC 2.3.1.9, 2.3.1.16
   Acetyl-CoA + Propionyl-CoA <=> CoA + 2-Methylacetoacetyl-CoA  (cytosol)
   Genes: EABAIN_08110 or EABAIN_09725
   KEGG R00927; MetaNetX MNXR95195

3. butanoyl-CoA:acetyl-CoA C-butanoyltransferase, EC 2.3.1.9, 2.3.1.16
   Acetyl-CoA + Butyryl-CoA <=> CoA + 3-Oxohexanoyl-CoA  (cytosol)
   Genes: EABAIN_08110 or EABAIN_09725
   KEGG R01177; MetaNetX MNXR95196

4. Octanoyl-CoA:acetyl-CoA C-acyltransferase, EC 2.3.1.9, 2.3.1.16
   Acetyl-CoA + Octanoyl-CoA <=> CoA + 3-Oxodecanoyl-CoA  (cytosol)
   Genes: EABAIN_08110 or EABAIN_09725
   KEGG R03778; MetaNetX MNXR95198

5. myristoyl-CoA:acetylCoA C-myristoyltransferase, EC 2.3.1.9, 2.3.1.16
   Acetyl-CoA + Myristoyl-CoA <=> CoA + 3-Oxopalmitoyl-CoA  (cytosol)
   Genes: EABAIN_08110 or EABAIN_09725
   KEGG R03991; MetaNetX MNXR95203

6. Decanoyl-CoA:acetyl-CoA C-acyltransferase, EC 2.3.1.9, 2.3.1.16
   Acetyl-CoA + Decanoyl-CoA <=> CoA + 3-Oxododecanoyl-CoA  (cytosol)
   Genes: EABAIN_08110 or EABAIN_09725
   KEGG R04742; MetaNetX MNXR95200

7. Hexanoyl-CoA:acetyl-CoA C-acyltransferase, EC 2.3.1.9, 2.3.1.16
   Acetyl-CoA + Hexanoyl-CoA <=> CoA + 3-Oxooctanoyl-CoA  (cytosol)
   Genes: EABAIN_08110 or EABAIN_09725
   KEGG R04747; MetaNetX MNXR109092

8. rxn03796, EC 2.3.1.9, 2.3.1.16
   CoA + Benzoyl acetyl-CoA <=> H+ + Acetyl-CoA + Benzoyl-CoA  (cytosol)
   Genes: EABAIN_08110 or EABAIN_09725
   KEGG R05506; MetaNetX MNXR109642

9. Acyl-CoA:acetyl-CoA C-acyltransferase, EC 2.3.1.9, 2.3.1.16
   Acetyl-CoA + Acyl-CoA <=> CoA + 3-Oxoacyl-CoA  (cytosol)
   Genes: EABAIN_08110 or EABAIN_09725
   KEGG R00391; MetaNetX MNXR100928

10. Lauroyl-CoA:acetyl-CoA C-acyltransferase, EC 2.3.1.9, 2.3.1.16
   Acetyl-CoA + Lauroyl-CoA <=> CoA + 3-Oxotetradecanoyl-CoA  (cytosol)
   Genes: EABAIN_08110 or EABAIN_09725
   KEGG R03858; MetaNetX MNXR95201

11. rxn07681, EC 2.3.1.9, 2.3.1.16
   Acetyl-CoA + OPC6-CoA <=> CoA + 3-Oxo-OPC8-CoA  (cytosol)
   Genes: EABAIN_08110 or EABAIN_09725
   KEGG R07891; MetaNetX MNXR111474

12. rxn07685, EC 2.3.1.9, 2.3.1.16
   Acetyl-CoA + OPC4-CoA <=> CoA + 3-Oxo-OPC6-CoA  (cytosol)
   Genes: EABAIN_08110 or EABAIN_09725
   KEGG R07895; MetaNetX MNXR111478

13. rxn07689, EC 2.3.1.9, 2.3.1.16
   Acetyl-CoA + (+)-7-Isojasmonic acid CoA <=> CoA + 3-Oxo-OPC4-CoA  (cytosol)
   Genes: EABAIN_08110 or EABAIN_09725
   KEGG R07899; MetaNetX MNXR111482

14. rxn07727, EC 2.3.1.9, 2.3.1.16
   Acetyl-CoA + (4Z,7Z,10Z,13Z,16Z,19Z)-Docosahexaenoyl-CoA <=> CoA + (6Z,9Z,12Z,15Z,18Z,21Z)-3-Oxotetracosahexa-6,9,12,15,18,21-enoyl-CoA  (cytosol)
   Genes: EABAIN_08110 or EABAIN_09725
   KEGG R07937; MetaNetX MNXR111520

15. rxn07743, EC 2.3.1.9, 2.3.1.16
   Acetyl-CoA + (4Z,7Z,10Z,13Z,16Z)-Docosapentaenoyl-CoA <=> CoA + (6Z,9Z,12Z,15Z,18Z)-3-Oxotetracosapenta-6,9,12,15,18-enoyl-CoA  (cytosol)
   Genes: EABAIN_08110 or EABAIN_09725
   KEGG R07953; MetaNetX MNXR111536

16. 7-methyl-3-oxo-6-octenoyl-CoA:acetyl-CoA C-acyltransferase, EC 2.3.1.9, 2.3.1.16
   CoA + 7-Methyl-3-oxo-6-octenoyl-CoA <=> Acetyl-CoA + 5-Methylhex-4-enoyl-CoA  (cytosol)
   Genes: EABAIN_08110 or EABAIN_09725
   KEGG R08091; MetaNetX MNXR111670

17. 3-methylcrotonyl-CoA:acetyl-CoA C-acyltransferase, EC 2.3.1.9, 2.3.1.16
   CoA + 5-Methyl-3-oxo-4-hexenoyl-CoA <=> H+ + Acetyl-CoA + Dimethylacryloyl-CoA  (cytosol)
   Genes: EABAIN_08110 or EABAIN_09725
   KEGG R08095; MetaNetX MNXR111674

18. acetyl-CoA C-acyltransferase, putative / 3-ketoacyl-CoA thiolase, putative, EC 2.3.1.9, 2.3.1.16
   CoA + 3alpha,7alpha-Dihydroxy-5beta-24-oxocholestanoyl-CoA => Propionyl-CoA + Chenodeoxyglycocholoyl-CoA  (cytosol)
   Genes: EABAIN_08110 or EABAIN_09725

19. 3-ketoacyl-CoA thiolase, EC 2.3.1.9, 2.3.1.16
   CoA + 3-Oxostearoyl-CoA => H+ + Acetyl-CoA + Palmitoyl-CoA  (cytosol)
   Genes: EABAIN_08110 or EABAIN_09725

Genes: EABAIN_08110, EABAIN_09725